Sphingolipid metabolism in Escherichia coli KTE55
Subsystem of AGORA2 Escherichia coli KTE55, a genome-scale metabolic model of Escherichia coli KTE55, version 2.01. It holds 13 reactions and 8 genes.

- N-Acetyl-D-galactosaminyl-1,4-beta-N-acetylneuraminyl-2,3-alpha-D- galactosyl-1,4-beta-D-glucosylceramide + Water <=> N-acetylneuraminate + GA2 in the cytosol. N-Acetyl-D-galactosaminyl-(N-acetylneuraminyl)-D-galactosyl-D-glucosylceramide Hydrolase, encoded by WP_000871492.1.
- beta-D-Galactosyl-1,4-beta-D-glucosylceramide + N-acetylneuraminate <=> alpha-N-acetylneuraminosyl-(2->3)-beta-D-galactosyl-(1->4)-beta-D-glucosylceramide(1-) + Water in the cytosol. (N-Acetylneuraminyl)-D-galactosyl-D-glucosylceramide hydrolase, encoded by WP_000871492.1.
- beta-D-Galactosyl-1,4-beta-D-glucosylceramide + Water <=> D-Galactose + D-glucosyl-N-acylsphingosine in the cytosol. beta-D-Galactosyl-1,4-beta-D-glucosylceramide galactohydrolase, encoded by A1SI_RS19050 or WP_000177872.1.
- beta-D-Galactosyl-1,4-beta-D-glucosylceramide + Water <=> beta D-Galactose + D-glucosyl-N-acylsphingosine in the cytosol. beta-D-Galactosyl-1,4-beta-D-glucosylceramide galactohydrolase, encoded by A1SI_RS19050 or WP_000177872.1.
- ceramide 1-phosphate(2-) + Water => N-acylsphingosine + hydrogenphosphate in the cytosol. Phosphatidate Phosphatase (EC 3.1.3.4), encoded by WP_001298457.1.
- N-acylsphingosine + Phosphatidylcholine => diglyceride + sphingomyelin betaine in the cytosol. Sphingomyelin Synthase (Homo Sapiens), encoded by WP_000461633.1. MetaNetX MNXR104453.
- Water + sphingomyelin betaine => choline phosphate(1-) + N-acylsphingosine + proton in the cytosol. Sphingomyelin Phosphodiesterase (EC 3.1.4.12), encoded by A1SI_RS23045.
- Phosphodimethylethanolamine + S-Adenosyl-L-methionine <=> S-Adenosyl-L-homocysteine + choline phosphate(1-) in the cytosol. S-Adenosyl-L-Methionine:Phosphodimethylethanolamine N-Methyltransferase (EC 2.1.1.103), encoded by WP_000139094.1. KEGG R06869; MetaNetX MNXR105386.
- N-methylethanolaminium phosphate(1-) + S-Adenosyl-L-methionine <=> Phosphodimethylethanolamine + S-Adenosyl-L-homocysteine + 2 proton in the cytosol. S-Adenosyl-L-Methionine:Methylethanolamine Phosphate N-Methyltransferase (EC 2.1.1.103), encoded by WP_000139094.1. KEGG R06868; MetaNetX MNXR105385.
- Water + sphingosine 1-phosphate(1-) => hydrogenphosphate + sphingosine(1+) in the cytosol. Phosphatidate Phosphatase (EC 3.1.3.4), encoded by WP_001298457.1.
- N-acetylneuraminosyl-D-galactosyl-N-acetyl-D-galactosaminyl-(N-acetylneuraminosyl)-D-galactosyl-D-glucosylceramide dianion + Water => N-acetylneuraminate + ganglioside GM1 in the cytosol. Sialidase, Cytosol (Neu2), encoded by WP_000871492.1.
- proton + Palmitoyl-CoA (n-C16:0CoA) + L-serine => (2S)-1-hydroxy-3-oxooctadecan-2-aminium + Carbon dioxide + Coenzyme A in the cytosol. Serine C-Palmitoyltransferase (EC 2.3.1.50), encoded by WP_000184865.1. KEGG R01281; MetaNetX MNXR104347.
- Water + (2S,3R)-2-azaniumyl-3-hydroxyoctadecyl phosphate => hydrogenphosphate + sphinganine(1+) in the cytosol. 3-Sn-Phosphatidate Phosphohydrolase Sphingolipid Metabolism (EC 3.1.3.4), encoded by WP_001298457.1.